Generated by homology with MetaCyc database (JunGeng/Microbiota-D3): pyruvate fermentation to butanol I
Organism: Ruminococcus sp.
3 reactions and 3 genes.

1. butanol dehydrogenase;butyraldehyde reductase (RXN-161)
   butan-1-ol + NAD+ <=> butan-1-al + NADH + H+  (system)
   Genes: YP_007782122.1 or YP_007784059.1
   Rhea 33199; KEGG R03544

2. butanal dehydrogenase (BUTANAL-DEHYDROGENASE-RXN), EC 1.2.1.57
   butan-1-al + coenzyme A + NAD(P)+ <=> butanoyl-CoA + NADH-P-OR-NOP + H+  (system)
   Genes: YP_007784059.1
   Rhea 22975, 22971; KEGG R01173

3. pyruvate synthase;pyruvate:ferredoxin oxidoreductase;pyruvate ferredoxin oxidoreductase;pyruvate-ferredoxin oxidoreductase (PYRUFLAVREDUCT-RXN), EC 1.2.7.1
   coenzyme A + 2 Oxidized-ferredoxins + pyruvate <=> acetyl-CoA + CO2 + H+ + 2 Reduced-ferredoxins  (system)
   Genes: YP_007782530.1
   Rhea 12768; KEGG R01196